Transport, Golgi membrane in Yarrowia lipolytica CLIB122
Subsystem of blankName (SysBioChalmers/Yarrowia_Multifactor), a genome-scale metabolic model of Yarrowia lipolytica CLIB122. It holds 12 reactions.

- H2O [cytoplasm] => H2O [Golgi membrane]. H2O transport, cytoplasm-Golgi membrane, no gene assigned.
- H2O [Golgi membrane] => H2O [cytoplasm]. H2O transport, cytoplasm-Golgi membrane (reversible), no gene assigned.
- phosphate [cytoplasm] => phosphate [Golgi membrane]. phosphate transport, cytoplasm-Golgi membrane, no gene assigned.
- phosphate [Golgi membrane] => phosphate [cytoplasm]. phosphate transport, cytoplasm-Golgi membrane (reversible), no gene assigned.
- CO2 [cytoplasm] => CO2 [Golgi membrane]. carbon dioxide transport, cytoplasm-Golgi membrane, no gene assigned.
- CO2 [Golgi membrane] => CO2 [cytoplasm]. carbon dioxide transport, cytoplasm-Golgi membrane (reversible), no gene assigned.
- ATP [cytoplasm] => ATP [Golgi membrane]. ATP transport, cytoplasm-Golgi membrane, no gene assigned.
- ATP [Golgi membrane] => ATP [cytoplasm]. ATP transport, cytoplasm-Golgi membrane (reversible), no gene assigned.
- ADP [cytoplasm] => ADP [Golgi membrane]. ADP transport, cytoplasm-Golgi membrane, no gene assigned.
- ADP [Golgi membrane] => ADP [cytoplasm]. ADP transport, cytoplasm-Golgi membrane (reversible), no gene assigned.
- H+_p+1 [cytoplasm] => H+_p+1 [Golgi membrane]. H+ transport, cytoplasm-Golgi membrane, no gene assigned.
- H+_p+1 [Golgi membrane] => H+_p+1 [cytoplasm]. H+ transport, cytoplasm-Golgi membrane (reversible), no gene assigned.